Genome-scale metabolic model for hepatocytes, iHepatocytes2322 (SysBioChalmers/EnzymeConstrained_humanModels): Pentose and glucuronate interconversions
Organism: Homo sapiens
15 reactions and 11 genes.

- glucuronate_C6H10O7 + H+_H + NADPH_C21H30N7O17P3 <=> L-gulonate_C6H12O7 + NADP+_C21H29N7O17P3 in the endoplasmic reticulum. HMR_8344, no gene assigned.
- 3-dehydro-L-gulonate_C6H10O7 <=> CO2_CO2 + L-xylulose_C5H10O5 in the cytosol. HMR_8353, no gene assigned.
- H+_H + L-xylulose_C5H10O5 + NADPH_C21H30N7O17P3 => NADP+_C21H29N7O17P3 + xylitol_C5H12O5 in the cytosol. HMR_4590 (EC 1.1.1.10), encoded by DCXR.
- D-xylose_C5H10O5 + H+_H + NADPH_C21H30N7O17P3 <=> NADP+_C21H29N7O17P3 + xylitol_C5H12O5 in the cytosol. HMR_4592 (EC 1.1.1.21), encoded by (AKR1B1) or (AKR1B10).
- glucuronate_C6H10O7 + H+_H + NADPH_C21H30N7O17P3 <=> L-gulonate_C6H12O7 + NADP+_C21H29N7O17P3 in the cytosol. HMR_6537 (EC 1.1.1.2), encoded by AKR1A1.
- 3-dehydro-L-gulonate_C6H10O7 + H+_H + NADH_C21H29N7O14P2 <=> L-gulonate_C6H12O7 + NAD+_C21H28N7O14P2 in the cytosol. HMR_8352, no gene assigned.
- NAD+_C21H28N7O14P2 + xylitol_C5H12O5 => H+_H + L-xylulose_C5H10O5 + NADH_C21H29N7O14P2 in the cytosol. HMR_4591 (EC 1.1.1.15), encoded by (PECR) or (MECR).
- H+_H + L-arabinose_C5H10O5 + NADPH_C21H30N7O17P3 => L-arabitol_C5H12O5 + NADP+_C21H29N7O17P3 in the cytosol. HMR_8341 (EC 1.1.1.21, 1.1.1.2), encoded by (AKR7A2) or (AKR1B1) or (AKR1A1).
- H+_H + L-xylulose_C5H10O5 + NADH_C21H29N7O14P2 <=> L-arabitol_C5H12O5 + NAD+_C21H28N7O14P2 in the cytosol. HMR_8342, no gene assigned.
- NAD+_C21H28N7O14P2 + xylitol_C5H12O5 => D-xylulose_C5H10O5 + H+_H + NADH_C21H29N7O14P2 in the cytosol. HMR_4593 (EC 1.1.1.9), no gene assigned.
- ADP_C10H15N5O10P2 + D-xylulose-5-phosphate_C5H11O8P <=> ATP_C10H16N5O13P3 + D-xylulose_C5H10O5 in the cytosol. HMR_4595 (EC 2.7.1.17), encoded by XYLB.
- ATP_C10H16N5O13P3 + D-ribulose_C5H10O5 => ADP_C10H15N5O10P2 + ribulose-5-phosphate_C5H11O8P in the cytosol. HMR_8726, encoded by RBKS.
- H2O_H2O + UDP-glucuronate_C15H22N2O18P2 => D-glucuronate 1-phosphate_C6H11O10P + UMP_C9H13N2O9P in the cytosol. HMR_8727 (EC 2.4.1.117), encoded by ALG5.
- D-glucuronate 1-phosphate_C6H11O10P + H2O_H2O => glucuronate_C6H10O7 + Pi_H3PO4 in the cytosol. HMR_8728, no gene assigned.
- H2O_H2O + UDP-glucuronate_C15H22N2O18P2 => glucuronate_C6H10O7 + UDP_C9H14N2O12P2 in the cytosol. HMR_8729 (EC 4.1.1.35), encoded by UXS1.